One subsystem of 909952.3 (emmamglass/PATHGENN), a genome-scale metabolic model of Cutibacterium acnes 266: 12 reactions and 12 genes.
The model file names no subsystems; reactions are grouped by the subsystem or pathway that their identifiers have in BiGG, VMH, KEGG or MetaCyc, so a group may be only a fragment of its pathway.
The model names genes by KEGG entries, such as pak:HMPREF0675_4857. These are probably homologs, not this organism's own genes.

1. ATP:pantothenate 4'-phosphotransferase, EC 2.7.1.33, 2.7.1.34
   Pantetheine + ATP ⇌ Phosphopantetheine + ADP + H+  (cytosol)
   Genes: pak:HMPREF0675_4857

2. Pantetheine-Phosphate Adenylyltransferase, EC 2.7.7.3
   ATP + Phosphopantetheine → Dephospho-CoA + PPi  (cytosol)
   Genes: pak:HMPREF0675_4529

3. Dephospho-Coa Kinase, EC 2.7.1.24
   ATP + Dephospho-CoA → ADP + CoA + H+  (cytosol)
   Genes: pak:HMPREF0675_3856

4. ATP:pantothenate 4'-phosphotransferase, EC 2.7.1.33
   N-Pantothenoylcysteine + ATP ⇌ (R)-4'-Phosphopantothenoyl-L-cysteine + ADP + H+  (cytosol)
   Genes: pak:HMPREF0675_4857

5. N-[(R)-4'-Phosphopantothenoyl]-L-cysteine carboxy-lyase, EC 4.1.1.36
   (R)-4'-Phosphopantothenoyl-L-cysteine + H+ → CO2 + Phosphopantetheine  (cytosol)
   Genes: paw:PAZ_c12410

6. (R)-Pantoate:NADP+ 2-oxidoreductase, EC 1.1.1.169
   Pantoate + NADP ⇌ 2-Dehydropantoate + NADPH + H+  (cytosol)
   Genes: paw:PAZ_c10270 or sdz:Asd1617_00381

7. CoA:apo-[acyl-carrier-protein] pantetheinephosphotransferase, EC 2.7.8.-, 2.7.8.7
   apo-ACP + CoA ⇌ Adenosine 3-5-bisphosphate + ACP  (cytosol)
   Genes: ahm:TL08_17625 or paw:PAZ_c13520 or pak:HMPREF0675_4852

8. Acetolactate Synthase, EC 2.2.1.6
   2 Pyruvate + H+ → ALCTT + CO2  (cytosol)
   Genes: pav:TIA2EST22_06855 or prl:BCB70_03490

9. 2,3-Dihydroxy-3-Methylbutanoate:Nadp+ Oxidoreductase (Isomerizing), EC 1.1.1.86
   NADPH + H+ + ALCTT ⇌ 2,3-Dihydroxy-isovalerate + NADP  (cytosol)
   Genes: pac:PPA1372

10. ATP:pantothenate 4-phosphotransferase
   H2O [cytosol] + ATP [cytosol] + PAN [extracellular] → ADP [cytosol] + Phosphate [cytosol] + H+ [cytosol] + PAN [cytosol]

11. ATP:pantothenate 4'-phosphotransferase, EC 2.7.1.33
   PAN + ATP ⇌ 4-phosphopantothenate + ADP + H+  (cytosol)
   Genes: pak:HMPREF0675_4857

12. (R)-4'-Phosphopantothenate:L-Cysteine Ligase, EC 6.3.2.5
   4-phosphopantothenate + CTP + L-Cysteine → PPi + CMP + 2 H+ + (R)-4'-Phosphopantothenoyl-L-cysteine  (cytosol)
   Genes: paw:PAZ_c12410

Genes: pak:HMPREF0675_4857, paw:PAZ_c12410, pak:HMPREF0675_4529, paw:PAZ_c10270, sdz:Asd1617_00381, ahm:TL08_17625, paw:PAZ_c13520, pak:HMPREF0675_4852, pav:TIA2EST22_06855, prl:BCB70_03490, pac:PPA1372, pak:HMPREF0675_3856

Subsystem: Pantothenate and CoA biosynthesis